Ascorbate and aldarate metabolism in Gluconacetobacter xylinus (strain NBRC 3288 / BCRC 11682 / LMG 1693)
Subsystem of Path2Models BMID000000140334, a genome-scale metabolic model of Gluconacetobacter xylinus (strain NBRC 3288 / BCRC 11682 / LMG 1693). It holds 2 reactions and 6 genes.
The model assigns no subsystems; reactions are grouped by the KEGG pathway of their KEGG reaction, so a group may be only a fragment of its pathway. Arrows are two-way because the pipeline did not curate directions.

1. UDP-glucose:NAD+ 6-oxidoreductase (MNXR24865_i), EC 1.1.1.22
   H2O + UDP-D-glucose(2-) + 2 NAD(+) <-> 3 H(+) + 2 NADH(2-) + UDP-alpha-D-glucuronate(3-)  (intracellular)
   Genes: GLX_27790 or MetaCyc_GHBT_2853_MONOMER

2. L-Gulono-1,4-lactone lactonohydrolase (MNXR5652_i), EC 3.1.1.17, 3.1.1.25
   H2O + L-gulono-1,4-lactone <-> H(+) + L-gulonate  (intracellular)
   Genes: GLX_16340 or MetaCyc_GHBT_1152_MONOMER or MetaCyc_GHBT_1672_MONOMER or MetaCyc_GHBT_2839_MONOMER